One subsystem of EL (cumbof/muODE), a genome-scale metabolic model of an organism or community that the file does not name: 24 reactions and 6 genes.

reaction | equation | compartment | EC | gene rule | PMID
ATP:acetate phosphotransferase | ATP + Acetate <=> ADP + Acetylphosphate | cytosol | 2.7.2.1 | CP001726_1_1725 | -
acetyl-CoA:phosphate acetyltransferase | Phosphate + Acetyl-CoA <=> CoA + Acetylphosphate | cytosol | 2.3.1.8 | CP001726_1_1724 | -
Ethanol:NAD+ oxidoreductase | NAD + Ethanol <=> H+ + NADH + Acetaldehyde | cytosol | 1.1.1.1 | CP001726_1_2472 | -
acetaldehyde:NAD+ oxidoreductase (CoA-acetylating) | NAD + CoA + Acetaldehyde <=> H+ + NADH + Acetyl-CoA | cytosol | 1.2.1.10 | - | -
Glycerol:NAD+ oxidoreductase | NAD + Glycerol <=> H+ + NADH + D-Glyceraldehyde | cytosol | 1.1.1.21 | CP001726_1_1695 or CP001726_1_2472 | -
butanal:NAD+ oxidoreductase (CoA-acylating) | NAD + CoA + Butanal <=> H+ + NADH + Butyryl-CoA | cytosol | 1.2.1.10 | - | -
ATP:propanoate phosphotransferase | ATP + Propionate <=> ADP + Propionyl phosphate | cytosol | 2.7.2.15, 2.7.2.1 | CP001726_1_1725 | -
Retinol:NAD+ oxidoreductase | NAD + Retinol <=> H+ + NADH + Retinal | cytosol | 1.1.1.1 | CP001726_1_2472 | -
(R)-Mevalonate:NAD+ oxidoreductase | NADH + Mevaldate => NAD + Mevalonic acid | cytosol | 1.1.1.1 | CP001726_1_2472 | -
Propane-1,3-diol:NAD+ 1-oxidoreductase | H+ + NADH + Propanal <=> NAD + Optal | cytosol | 1.1.1.202 | CP001726_1_2472 | -
Phenylethylalcohol:NAD+ oxidoreductase | NAD + 2-phenylethanol <=> H+ + NADH + alpha-Tolualdehyde | cytosol | 1.1.1.1 | CP001726_1_2472 | -
4-Hydroxyphenylethanol:NAD+ oxidoreductase | NAD + Tyrosol <=> H+ + NADH + 4-Hydroxyphenylacetaldehyde | cytosol | 1.1.1.1 | CP001726_1_2472 | -
rxn03282 | NAD + 5beta-Cholestane-3alpha,7alpha,26-triol <=> H+ + NADH + 3alpha,7alpha-Dihydroxy-5beta-cholestan-26-al | cytosol | 1.1.1.1 | CP001726_1_2472 | -
3,4-Dihydroxyphenylethyleneglycol:NAD+ oxidoreductase | NAD + 3,4-Dihydroxyphenylethyleneglycol <=> H+ + NADH + 3,4-Dihydroxymandelaldehyde | cytosol | 1.1.1.1 | CP001726_1_2472 | -
acetaldehyde hydro-lyase | H2O + Ethyne => Acetaldehyde | cytosol | 4.2.1.112 | CP001726_1_2749 or CP001726_1_2914 | -
3-Methylbutanol:NAD(P) oxidoreductase | NAD + Isoamyl alcohol <=> H+ + NADH + 3-Methylbutanal | cytosol | 1.1.1.1 | CP001726_1_2472 | -
1-hydroxymethylnaphthalene:NAD+ oxidoreductase | NAD + 1-Naphthalenemethanol <=> H+ + NADH + 1-Naphthaldehyde | cytosol | 1.1.1.1 | CP001726_1_2472 | -
(2-naphthyl)methanol:NAD+ oxidoreductase | NAD + (2-Naphthyl)methanol <=> H+ + NADH + 2-Naphthaldehyde | cytosol | 1.1.1.1 | CP001726_1_2472 | -
Trichloroethanol:NAD+ oxidoreductase | H+ + NADH + Chloral hydrate => H2O + NAD + Trichloroethanol | cytosol | 1.1.1.1 | CP001726_1_2472 | -
alcophosphamide:NAD+ oxidoreductase | H+ + NADH + Aldophosphamide <=> NAD + Alcophosphamide | cytosol | 1.1.1.1 | CP001726_1_2472 | -
2-phenyl-1,3-propanediol monocarbamate:NAD+ oxidoreductase | NAD + 2-Phenyl-1,3-propanediol monocarbamate <=> H+ + NADH + 3-Carbamoyl-2-phenylpropionaldehyde | cytosol | 1.1.1.1 | CP001726_1_2472 | -
4-hydroxy-5-phenyltetrahydro-1,3-oxazin-2-one:NAD+ oxidoreductase | NAD + 4-Hydroxy-5-phenyltetrahydro-1,3-oxazin-2-one <=> H+ + NADH + 5-Phenyl-1,3-oxazinane-2,4-dione | cytosol | 1.1.1.1 | CP001726_1_2472 | -
trans-3-Chloro-2-propene-1-ol:NAD+ oxidoreductase | NAD + trans-3-Chloro-2-propene-1-ol <=> H+ + NADH + 3-Chloroallyl aldehyde | cytosol | 1.1.1.1 | CP001726_1_2472 | -
cis-3-Chloro-2-propene-1-ol:NAD+ oxidoreductase | NAD + cis-3-Chloro-2-propene-1-ol <=> H+ + NADH + cis-3-Chloroallyl aldehyde | cytosol | 1.1.1.1 | CP001726_1_2472 | -

Subsystem: acetylene degradation